A KEGG organism pathway
Organism: Prochlorococcus marinus MIT 9301 (Prokaryotes > Bacteria > Cyanobacteriota > Prochlorococcus)
Genes are placed on KEGG's reference pathway by orthology. The organism may not use every step.

## Reactions
Phosphatidate => CDP-diacylglycerol. CTP + Phosphatidate <=> Diphosphate + CDP-diacylglycerol (R01799, EC 2.7.7.41). Catalysed by phosphatidate cytidylyltransferase: cdsA (P9301_11921).
1,2-Diacyl-sn-glycerol => Phosphatidate. ATP + 1,2-Diacyl-sn-glycerol <=> ADP + Phosphatidate (R02240, EC 2.7.1.107). Catalysed by diacylglycerol kinase (ATP): dgkA (P9301_02031).
1-Acyl-sn-glycerol 3-phosphate => Phosphatidate. Phosphatidate + CoA <=> 1-Acyl-sn-glycerol 3-phosphate + Acyl-CoA (R02241, EC 2.3.1.51). Catalysed by 1-acyl-sn-glycerol-3-phosphate acyltransferase: P9301_01571.
sn-Glycerol 3-phosphate => 1-Acyl-sn-glycerol 3-phosphate. Acyl phosphate + sn-Glycerol 3-phosphate <=> 1-Acyl-sn-glycerol 3-phosphate + Orthophosphate (R12241, EC 2.3.1.275). Catalysed by acyl phosphate:glycerol-3-phosphate acyltransferase: P9301_15131.
CDP-diacylglycerol => Phosphatidylglycerophosphate. CDP-diacylglycerol + sn-Glycerol 3-phosphate <=> CMP + Phosphatidylglycerophosphate (R01801, EC 2.7.8.5). Catalysed by CDP-diacylglycerol---glycerol-3-phosphate 3-phosphatidyltransferase: pgsA (P9301_08591).

The pathway described above: Glycerophospholipid metabolism - Prochlorococcus marinus MIT 9301
KEGG pathway pmg00564
Class: Metabolism > Lipid metabolism
